Citrate cycle (TCA cycle) in Brachyspira pilosicoli B2904
Subsystem of Path2Models BMID000000142415, a genome-scale metabolic model of Brachyspira pilosicoli B2904. It holds 21 reactions and 17 genes.
The model assigns no subsystems; reactions are grouped by the KEGG pathway of their KEGG reaction, so a group may be only a fragment of its pathway. Arrows are two-way because the pipeline did not curate directions.

reaction | equation | compartment | EC | gene rule | PMID
MNXR5404_i: oxalosuccinate carboxy-lyase (2-oxoglutarate-forming) | H(+) + oxalatosuccinate(3-) <-> CO(2) + 2-oxoglutarate | intracellular | 1.1.1.41, 1.1.1.42, 4.1.1.- | B2904_orf1033 | -
MNXR3972_i: 2-oxoglutarate:ferredoxin oxidoreductase (decarboxylating) | 2 H(+) + CO(2) + 2 reduced ferredoxin + succinyl-CoA(5-) <-> CoA + 2 oxidized ferredoxin + 2-oxoglutarate | intracellular | 1.2.7.3 | B2904_orf2454 or B2904_orf2455 or B2904_orf2456 or B2904_orf2457 | -
MNXR31728_i: Isocitrate:NAD+ oxidoreductase (decarboxylating) | NAD(+) + isocitrate(3-) <-> NADH(2-) + CO(2) + 2-oxoglutarate | intracellular | 1.1.1.286, 1.1.1.41 | B2904_orf1033 | -
MNXR59171_i: R00621 | 2 H(+) + 2-oxoglutarate + Thiamine diphosphate <-> CO(2) + 3-Carboxy-1-hydroxypropyl-ThPP | intracellular | 1.2.4.2 | B2904_orf2454 or B2904_orf2455 or B2904_orf2456 or B2904_orf2457 | -
MNXR59473_i: R03316 | [Dihydrolipoyllysine-residue succinyltransferase] S-succinyldihydrolipoyllysine + Thiamine diphosphate <-> 3-Carboxy-1-hydroxypropyl-ThPP + Enzyme N6-(lipoyl)lysine | intracellular | 1.2.4.2 | B2904_orf2454 or B2904_orf2455 or B2904_orf2456 or B2904_orf2457 | -
MNXR60456_i: enzyme N6-(dihydrolipoyl)lysine:NAD+ oxidoreductase | H(+) + NADH(2-) + Enzyme N6-(lipoyl)lysine <-> dihydrolipoylprotein + NAD(+) | intracellular | 1.8.1.4 | B2904_orf2454 or B2904_orf2455 or B2904_orf2456 or B2904_orf2457 or B2904_orf428 or B2904_orf429 | -
MNXR15076_i: succinyl-CoA:enzyme N6-(dihydrolipoyl)lysine S-succinyltransferase | dihydrolipoylprotein + succinyl-CoA(5-) <-> CoA + [Dihydrolipoyllysine-residue succinyltransferase] S-succinyldihydrolipoyllysine | intracellular | 2.3.1.61 | B2904_orf2454 or B2904_orf2455 or B2904_orf2456 or B2904_orf2457 | -
MNXR15075_i: acetyl-CoA:enzyme N6-(dihydrolipoyl)lysine S-acetyltransferase | dihydrolipoylprotein + acetyl-CoA(4-) <-> CoA + [Dihydrolipoyllysine-residue acetyltransferase] S-acetyldihydrolipoyllysine | intracellular | 2.3.1.12 | B2904_orf428 or B2904_orf429 | -
MNXR59470_i: R03270 | H(+) + [Dihydrolipoyllysine-residue acetyltransferase] S-acetyldihydrolipoyllysine + Thiamine diphosphate <-> 2-Hydroxyethyl-ThPP + Enzyme N6-(lipoyl)lysine | intracellular | 1.2.4.1 | B2904_orf428 or B2904_orf429 | -
MNXR59103_i: pyruvate:thiamin diphosphate acetaldehydetransferase (decarboxylating) | H(+) + H(+) + pyruvate + Thiamine diphosphate <-> CO(2) + 2-Hydroxyethyl-ThPP | intracellular | 1.2.4.1, 2.2.1.6, 4.1.1.1 | B2904_orf1486 or B2904_orf1487 or B2904_orf428 or B2904_orf429 | -
MNXR55831_i: GTP:oxaloacetate carboxy-lyase (adding GTP;phosphoenolpyruvate-forming) | H(+) + oxaloacetate + GTP <-> CO(2) + GDP(2-) + phosphoenolpyruvate | intracellular | 4.1.1.32 | B2904_orf1815 | -
MNXR57656_i: ITP:oxaloacetate carboxy-lyase (adding ITP; phosphoenolpyruvate-forming) | H(+) + CO(2) + phosphoenolpyruvate + IDP <-> ITP(3-) + oxaloacetate | intracellular | 4.1.1.32, 4.1.1.49 | B2904_orf1815 | -
MNXR1298_i: acetyl-CoA:oxaloacetate C-acetyltransferase (thioester-hydrolysing) | H2O + acetyl-CoA(4-) + oxaloacetate <-> H(+) + CoA + citrate | intracellular | 2.3.3.1, 2.3.3.3, 4.1.3.7 | B2904_orf1034 | -
MNXR443_i: citrate hydro-lyase (cis-aconitate-forming) | H2O + cis-aconitate(3-) <-> citrate | intracellular | 4.2.1.3, 4.2.1.4 | B2904_orf1032 | -
MNXR389_i: acetyl-CoA:oxaloacetate C-acetyltransferase [(pro-S)-carboxymethyl-forming, ADP-phosphorylating] | CoA + citrate + ATP <-> acetyl-CoA(4-) + oxaloacetate + ADP + phosphate | intracellular | 2.3.3.8, 4.1.3.6 | B2904_orf1034 | -
MNXR56605_i: pyruvate:ferredoxin 2-oxidoreductase (CoA-acetylating) | H(+) + CO(2) + reduced ferredoxin + acetyl-CoA(4-) <-> CoA + oxidized ferredoxin + pyruvate | intracellular | 1.2.7.-, 1.2.7.1 | B2904_orf428 or B2904_orf429 | -
MNXR4112_i: Pyruvate:carbon-dioxide ligase (ADP-forming) | pyruvate + ATP + bicarbonate <-> H(+) + oxaloacetate + ADP + phosphate | intracellular | 6.4.1.1 | B2904_orf1329 or B2904_orf1328 or B2904_orf1330 | -
MNXR4383_i: ATP:oxaloacetate carboxy-lyase (transphosphorylating;phosphoenolpyruvate-forming) | CO(2) + ADP + phosphoenolpyruvate <-> ATP + oxaloacetate | intracellular | 4.1.1.49 | B2904_orf1815 | -
MNXR35657_i: Isocitrate:NADP+ oxidoreductase | H(+) + oxalatosuccinate(3-) + NADPH <-> NADP(+) + isocitrate(3-) | intracellular | 1.1.1.42 | B2904_orf1033 | -
MNXR30609_i: isocitrate hydro-lyase (cis-aconitate-forming) | H2O + cis-aconitate(3-) <-> isocitrate(3-) | intracellular | 4.2.1.3 | B2904_orf1032 | -
MNXR2338_i: (S)-malate hydro-lyase (fumarate-forming) | H2O + fumarate(2-) <-> (S)-malate | intracellular | 4.2.1.2 | B2904_orf51 or B2904_orf52 | -